SRR9275346.asm1 (Gibbons-Lab/2021_microbiome_course_data): Folate Metabolism
Organism: an organism or community that the file does not name
13 reactions and 11 genes.
The model file names no subsystems; reactions are grouped by the subsystem or pathway that their identifiers have in BiGG, VMH, KEGG or MetaCyc, so a group may be only a fragment of its pathway.

- Folate + NADPH + H+ -> 7,8-Dihydrofolate + NADP+ in the cytosol. Folate reductase (EC 1.5.1.3), encoded by k141_459_33.
- ATP + Formate + 5,6,7,8-Tetrahydrofolate -> 10-Formyltetrahydrofolate + ADP + Phosphate in the cytosol. Formate-tetrahydrofolate ligase (EC 6.3.4.3), encoded by k141_290_19 or k141_848_195.
- H2O + 5,10-Methenyltetrahydrofolate <-> 10-Formyltetrahydrofolate + H+ in the cytosol. Methenyltetrahydrofolate cyclohydrolase (EC 1.5.1.15, 3.5.4.9), encoded by k141_290_19 or k141_848_195.
- Glycine + NAD+ + 5,6,7,8-Tetrahydrofolate -> CO2 + 5,10-Methylenetetrahydrofolate + NADH + Ammonium in the cytosol. Glycine Cleavage System (EC 1.4.4.2, 1.8.1.4, 2.1.2.10), encoded by k141_246_32 or (k141_246_32 and k141_711_193).
- 5,10-Methylenetetrahydrofolate + NADP+ <-> 5,10-Methenyltetrahydrofolate + NADPH in the cytosol. Methylenetetrahydrofolate dehydrogenase (NADP) (EC 1.5.1.5), encoded by k141_290_19 or k141_848_195.
- H2O + 5,10-Methenyltetrahydrofolate -> 10-Formyltetrahydrofolate + H+ in the cytosol. Methenyltetrahydrofolate cyclohydrolase (EC 1.5.1.15, 3.5.4.9), encoded by k141_290_19.
- H2O + 5,10-Methenyltetrahydrofolate -> 5-Formyltetrahydrofolate + H+ in the cytosol. Tetrahydrofolate aminomethyltransferase (EC 2.1.2.10), encoded by k141_711_141.
- 5-Formyltetrahydrofolate + ATP -> ADP + 5,10-Methenyltetrahydrofolate + Phosphate in the cytosol. 5 formethyltetrahydrofolate cyclo ligase (EC 6.3.3.2), encoded by k141_392_39.
- 5,10-Methylenetetrahydrofolate + NAD+ -> 5,10-Methenyltetrahydrofolate + NADH in the cytosol. Methylenetetrahydrofolate dehydrogenase  NAD (EC 1.5.1.15), encoded by k141_290_19.
- 2 H+ + 5,10-Methylenetetrahydrofolate + NADH -> 5-Methyltetrahydrofolate + NAD+ in the cytosol. 5,10-methylenetetrahydrofolate reductase (NADH) (EC 1.5.1.20), encoded by k141_456_54.
- 2 H+ + 5,10-Methylenetetrahydrofolate + NADPH -> 5-Methyltetrahydrofolate + NADP+ in the cytosol. 5 10 methylenetetrahydrofolatereductase  NADPH (EC 1.5.1.20), encoded by k141_456_54.
- 2 Amino 4 hydroxy 6 hydroxymethyl 7 8 dihydropteridine + ATP -> 2 Amino 4 hydroxy 6 hydroxymethyl 7 8 dihydropteridine diphosphate + AMP + H+ in the cytosol. 2-amino-4-hydroxy-6-hydroxymethyldihydropteridine diphosphokinase, encoded by k141_459_10 or k141_459_12.
- 2 Amino 4 hydroxy 6 hydroxymethyl 7 8 dihydropteridine diphosphate + 4-Aminobenzoate -> Dihydropteroate + Diphosphate in the cytosol. Dihydropteroate synthase (EC 2.5.1.15), encoded by k141_459_11.